Ubiquinone and other terpenoid-quinone biosynthesis in Renibacterium salmoninarum (strain ATCC 33209 / DSM 20767 / JCM 11484 / NBRC 15589 / NCIMB 2235)
Subsystem of Path2Models BMID000000142039, a genome-scale metabolic model of Renibacterium salmoninarum (strain ATCC 33209 / DSM 20767 / JCM 11484 / NBRC 15589 / NCIMB 2235). It holds 14 reactions and 17 genes.
The model assigns no subsystems; reactions are grouped by the KEGG pathway of their KEGG reaction, so a group may be only a fragment of its pathway. Arrows are two-way because the pipeline did not curate directions.

- H2O + 1,4-dihydroxy-2-naphthoyl-CoA(4-) ⇌ H(+) + 4-(2'-carboxyphenyl)-4-oxobutyryl-CoA in the intracellular. 4-(2-carboxyphenyl)-4-oxobutanoyl-CoA dehydratase (cyclizing) (EC 4.1.3.36), encoded by RSal33209_2700 or MetaCyc_GHX1_2700_MONOMER.
- diphosphate(3-) + AMP + 4-(2'-carboxyphenyl)-4-oxobutyryl-CoA ⇌ CoA + 2-succinatobenzoate + ATP in the intracellular. O-Succinylbenzoate:CoA ligase (AMP-forming) (EC 6.2.1.26), encoded by RSal33209_2701 or MetaCyc_GHX1_2701_MONOMER.
- 2-succinatobenzoate + H2O ⇌ (1R,6R)-2-(3-carboxylatopropanoyl)-6-hydroxycyclohexa-2,4-diene-1-carboxylate in the intracellular. (1R,6R)-6-hydroxy-2-succinylcyclohexa-2,4-diene-1-carboxylate hydrolyase (2-succinylbenzoate-forming) (EC 4.2.1.113), encoded by RSal33209_1319 or RSal33209_2644 or MetaCyc_GHX1_1319_MONOMER or MetaCyc_GHX1_2644_MONOMER.
- (1R,6R)-2-(3-carboxylatopropanoyl)-6-hydroxycyclohexa-2,4-diene-1-carboxylate + pyruvate ⇌ 2-succinyl-5-enolpyruvyl-6-hydroxy-3-cyclohexene-1-carboxylate in the intracellular. 2-succinyl-6-hydroxy-2,4-cyclohexadiene-1-carboxylate synthase (EC 4.2.99.20), encoded by MetaCyc_GHX1_2643_MONOMER.
- H(+) + 2-oxoglutarate + isochorismate(2-) ⇌ CO(2) + 2-succinyl-5-enolpyruvyl-6-hydroxy-3-cyclohexene-1-carboxylate in the intracellular. 2-succinyl-5-enolpyruvyl-6-hydroxy-3-cyclohexene-1-carboxylate synthase (EC 2.2.1.9), encoded by RSal33209_2643 or MetaCyc_GHX1_2643_MONOMER.
- 1,4-dihydroxy-2-naphthoate + all-trans-Octaprenyl diphosphate ⇌ diphosphate(3-) + CO(2) + 2-Demethylmenaquinone in the intracellular. all-trans-polyprenyl diphosphate:1,4-dihydroxy-2-naphthoate polyprenyltransferase (EC 2.5.1.74), encoded by RSal33209_2702.
- H(+) + S-adenosyl-L-homocysteine + Menaquinone ⇌ S-adenosyl-L-methionine + 2-Demethylmenaquinone in the intracellular. S-adenosyl-L-methione:demethylmenaquinone methyltransferase (EC 2.1.1.163), encoded by RSal33209_2638.
- H(+) + Phylloquinone + S-adenosyl-L-homocysteine ⇌ S-adenosyl-L-methionine + demethylphylloquinone in the intracellular. R06859 (EC 2.1.1.163), encoded by RSal33209_2638.
- 1,4-dihydroxy-2-naphthoate + Phytyl diphosphate ⇌ diphosphate(3-) + CO(2) + demethylphylloquinone in the intracellular. R06858 (EC 2.5.1.-), encoded by RSal33209_2702.
- S-adenosyl-L-homocysteine + 2-Polyprenyl-3-methyl-6-methoxy-1,4-benzoquinone ⇌ S-adenosyl-L-methionine + 2-Polyprenyl-6-methoxy-1,4-benzoquinone in the intracellular. R08774 (EC 2.1.1.201), encoded by RSal33209_2638.
- H(+) + S-adenosyl-L-homocysteine + 2-Octaprenyl-3-methyl-6-methoxy-1,4-benzoquinone ⇌ S-adenosyl-L-methionine + 6-methoxy-2-octaprenyl-1,4-benzoquinone in the intracellular. methyltransferase (EC 2.1.1.163, 2.1.1.201), encoded by RSal33209_2638.
- chorismate(2-) ⇌ isochorismate(2-) in the intracellular. chorismate hydroxymutase (EC 5.4.4.2, 5.4.99.6), encoded by RSal33209_2639 or MetaCyc_GHX1_2639_MONOMER.
- 2-oxoglutarate + L-tyrosine zwitterion ⇌ 3-(4-hydroxyphenyl)pyruvate + L-glutamate in the intracellular. L-tyrosine:2-oxoglutarate aminotransferase (EC 2.6.1.1, 2.6.1.5, 2.6.1.57, 2.6.1.9), encoded by RSal33209_0658 or RSal33209_0567 or RSal33209_0735.
- H2O + 1,4-dihydroxy-2-naphthoyl-CoA(4-) ⇌ H(+) + CoA + 1,4-dihydroxy-2-naphthoate in the intracellular. 1,4-dihydroxy-2-naphthoyl-CoA hydrolase (EC 3.1.2.28), no gene assigned.

Genes: RSal33209_2700, MetaCyc_GHX1_2700_MONOMER, RSal33209_2701, MetaCyc_GHX1_2701_MONOMER, RSal33209_1319, RSal33209_2644, MetaCyc_GHX1_1319_MONOMER, MetaCyc_GHX1_2644_MONOMER, RSal33209_2643, MetaCyc_GHX1_2643_MONOMER, RSal33209_2639, MetaCyc_GHX1_2639_MONOMER, RSal33209_2638, RSal33209_2702, RSal33209_0658, RSal33209_0567, RSal33209_0735